Lactobacillus rhamnosus strain Lrh11 (Tjmoutinho/Lactobacillus): Exchange and demand reactions
Organism: Lacticaseibacillus rhamnosus
106 reactions.

Boundary reactions, extracellular, both ways: H+; L-methionine R-oxide; Pb; Glycine; L-alanylglycine; ala-L-Thr-L; ala-L-glu-L; Salicin; Cd2+; GLUM; D-Fructose; Glycerol-3-phosphate; H2O; Cu2+; D-Mannitol; Cys-Gly; GLCN; NH3; hexanesulfonate; Fe2+; Maltose; Glycerol; Gly-Met; Phosphate; L-Methionine; Choline sulfate; Zn2+; Choline; ala-L-asp-L; Sucrose; Melibiose; ethanesulfonate; Dulcose; Taurine; Gly-Phe; D-Serine; L-Serine; Xylose; D-Methionine; N-Acetyl-D-glucosamine; Butyro-betaine; Gly-Cys; Ursin; LACT; XAN; Gly-Gln; Riboflavin; Amylotriose; Sorbitol; D-Alanine; Mg; D-Mannose; Thyminose; Isethionate; butanesulfonate; L-Lysine; BET; Gly-Tyr; fe3; Na+; Mn2+; Co2+; ARSENOBETAINE; L-Methionine S-oxide; Hg2+; Ala-Leu; L-Cysteate; gly-asp-L; D-Glucose; MOPS; TRHL; D-Ribose; crotonobetaine; Sulfoacetate; gly-pro-L; Maltohexaose; Gly-Leu; O2; gly-glu-L; methanesulfonate; Ala-Gln; Uracil; L-Glutamine; met-L-ala-L; gly-asn-L; K+; Ala-His; Thiamin; CELB; L-Inositol; CO2; Heme; Cl-; Menaquinone 7; Nicotinamide ribonucleotide; Ca2+; ocdca; L-Arginine; L-Valine; Folate; PAN; Spermidine; L-Isoleucine; Sulfate; L-Tryptophan.

Boundary reactions, cytosol, both ways: Biomass.